iJO1366 (dn8-bit/Muacc): Oxidative Phosphorylation
Organism: Escherichia coli str. K-12 substr. MG1655
52 reactions and 99 genes.

reaction | equation | compartment | EC | gene rule | PMID
FDH4pp: formate dehydrogenase (quinone-8) (periplasm) | 2 H+ [cytoplasm] + Formate [periplasm] + Ubiquinone-8 [cytoplasm] -> Ubiquinol-8 [cytoplasm] + CO2 [periplasm] + H+ [periplasm] | several | 1.2.2.1 | ((fdoI and fdoH) and fdoG) or ((fdnG and fdnH) and fdnI) | -
G3PD5: glycerol-3-phosphate dehydrogenase (ubiquinone-8) | Ubiquinone-8 + Glycerol 3-phosphate -> Ubiquinol-8 + Dihydroxyacetone phosphate | cytoplasm | 1.1.99.5 | ((glpA and glpB) and glpC) or glpD | -
NADH5: NADH dehydrogenase (ubiquinone-8 ) | H+ + NADH + Ubiquinone-8 -> NAD+ + Ubiquinol-8 | cytoplasm | 1.6.5.3 | ndh | -
HYD1pp: hydrogenase (ubiquinone-8: 2 protons) (periplasm) | 2 H+ [cytoplasm] + Ubiquinone-8 [cytoplasm] + H2 [cytoplasm] -> Ubiquinol-8 [cytoplasm] + 2 H+ [periplasm] | several | 1.18.99.1 | (((hyaA and hyaB) and hyaC) or (((hybC and hybB) and hybA) and hybO)) or (((((hycG and hycF) and hycE) and hycD) and hycC) and hycB) | -
CRNBTCT: gamma-butyrobetainyl-CoA: carnitine CoA transferase | L-Carnitine + gamma-butyrobetainyl-CoA <-> gamma-butyrobetaine + L-Carnitinyl-CoA | cytoplasm | 2.8.3.21 | caiB | -
CRNCAR: carnitine-CoA racemase | L-Carnitinyl-CoA <-> D-carnitinyl-CoA | cytoplasm | 5.1.1 | caiD | -
CRNCDH: Carnityl-CoA dehydratse | L-Carnitinyl-CoA <-> crotonobetainyl-CoA + H2O | cytoplasm | 4.2.1.149 | caiD | -
CRNCBCT: crotonobetainyl-CoA: carnitine CoA transferase | crotonobetainyl-CoA + L-Carnitine <-> crotonobetaine + L-Carnitinyl-CoA | cytoplasm | 2.8.3.21 | caiB | -
CTBTCAL2: Crotonobetaine-CoA Ligase | crotonobetaine + CoA + ATP -> crotonobetainyl-CoA + Phosphate + ADP | cytoplasm | - | caiC | -
THD2pp: NAD(P) transhydrogenase (periplasm) | NADP+ [cytoplasm] + NADH [cytoplasm] + 2 H+ [periplasm] -> 2 H+ [cytoplasm] + NAD+ [cytoplasm] + NADPH [cytoplasm] | several | 1.6.1.1 | pntB and pntA | -
CYTBDpp: cytochrome oxidase bd (ubiquinol-8: 2 protons) (periplasm) | 2 H+ [cytoplasm] + Ubiquinol-8 [cytoplasm] + 0.5 O2 [cytoplasm] -> H2O [cytoplasm] + Ubiquinone-8 [cytoplasm] + 2 H+ [periplasm] | several | - | (appC and appB) or (cydA and cydB) | -
NO3R1pp: Nitrate reductase (Ubiquinol-8) (periplasm) | 2 H+ [cytoplasm] + Ubiquinol-8 [cytoplasm] + Nitrate [cytoplasm] -> H2O [cytoplasm] + Ubiquinone-8 [cytoplasm] + Nitrite [cytoplasm] + 2 H+ [periplasm] | several | 1.7.99.4 | (((narV and narW) and narY) and narZ) or (((narG and narH) and narJ) and narI) | -
NTRIR2x: nitrite Reductase (NADH) | 5 H+ + 3 NADH + Nitrite -> 3 NAD+ + Ammonium + 2 H2O | cytoplasm | 1.7.1.15, 1.7.1.4 | nirB and nirD | -
NADTRHD: NAD transhydrogenase | NAD+ + NADPH -> NADP+ + NADH | cytoplasm | 1.6.1.1, 1.6.1.2, 1.6.1.3 | sthA or (pntB and pntA) | -
TRDR: thioredoxin reductase (NADPH) | H+ + Oxidized thioredoxin + NADPH -> NADP+ + Reduced thioredoxin | cytoplasm | 1.8.1.9 | (trxA and trxB) or (trxB and trxC) | -
CRNCAL2: Carnitine-CoA Ligase | CoA + L-Carnitine + ATP -> Phosphate + ADP + L-Carnitinyl-CoA | cytoplasm | - | caiC | -
GLCDpp: Glucose dehydrogenase (ubiquinone-8 as acceptor) (periplasm) | D-Glucose [periplasm] + Ubiquinone-8 [cytoplasm] + H2O [periplasm] -> Ubiquinol-8 [cytoplasm] + D-Gluconate [periplasm] + H+ [periplasm] | several | - | gcd or yliI | -
NADH16pp: NADH dehydrogenase (ubiquinone-8 & 3 protons) (periplasm) | 4 H+ [cytoplasm] + NADH [cytoplasm] + Ubiquinone-8 [cytoplasm] -> NAD+ [cytoplasm] + Ubiquinol-8 [cytoplasm] + 3 H+ [periplasm] | several | 1.6.5.3 | (((((((((((nuoN and nuoM) and nuoL) and nuoK) and nuoJ) and nuoI) and nuoH) and nuoG) and nuoF) and nuoE) and nuoC) and nuoB) and nuoA | -
CRNDCAL2: D-Carnitine-CoA Ligase | D-Carnitine + CoA + ATP -> D-carnitinyl-CoA + Phosphate + ADP | cytoplasm | - | caiC | -
QMO2: quinol monooxygenase (Ubiquinol-8) | Ubiquinol-8 + 2 O2 -> 2 Superoxide anion + 2 H+ + Ubiquinone-8 | cytoplasm | - | ygiN | -
PPK2r: polyphosphate kinase | Diphosphate + ATP <-> Inorganic triphosphate + ADP | cytoplasm | 2.7.4.1 | ppk | -
SUCDi: succinate dehydrogenase (irreversible) | Ubiquinone-8 + Succinate -> Fumarate + Ubiquinol-8 | cytoplasm | 1.3.99.1 | ((sdhC and sdhD) and sdhA) and sdhB | -
ATPS4rpp: ATP synthase (four protons for one ATP) (periplasm) | Phosphate [cytoplasm] + ADP [cytoplasm] + 4 H+ [periplasm] <-> 3 H+ [cytoplasm] + ATP [cytoplasm] + H2O [cytoplasm] | several | 3.6.3.14 | ((((atpF and atpE) and atpB) and ((((atpC and atpD) and atpG) and atpA) and atpH)) and atpI) or (((atpF and atpE) and atpB) and ((((atpC and atpD) and atpG) and atpA) and atpH)) | -
LDH_D2: D-lactate dehydrogenase | Ubiquinone-8 + D-Lactate -> Pyruvate + Ubiquinol-8 | cytoplasm | 1.1.2.4 | dld | -
POX: pyruvate oxidase | Pyruvate + H2O + Ubiquinone-8 -> Ubiquinol-8 + Acetate + CO2 | cytoplasm | 1.2.2.2 | poxB | -
CYTBO3_4pp: cytochrome oxidase bo3 (ubiquinol-8: 4 protons) (periplasm) | 4 H+ [cytoplasm] + Ubiquinol-8 [cytoplasm] + 0.5 O2 [cytoplasm] -> H2O [cytoplasm] + Ubiquinone-8 [cytoplasm] + 4 H+ [periplasm] | several | - | ((cyoD and cyoC) and cyoB) and cyoA | -
PPKr: polyphosphate kinase | ATP + Phosphate <-> Diphosphate + ADP | cytoplasm | 2.7.4.1 | ppk | -
NADPHQR2: NADPH Quinone Reductase (Ubiquinone-8) | H+ + NADPH + Ubiquinone-8 -> NADP+ + Ubiquinol-8 | cytoplasm | 1.6.99.6 | mdaB | -
L-LACD2: L-Lactate dehydrogenase (ubiquinone) | L-Lactate + Ubiquinone-8 -> Pyruvate + Ubiquinol-8 | cytoplasm | 1.1.2.3 | lldD or ((ykgE and ykgF) and ykgG) | -
CYTBD2pp: cytochrome oxidase bd (menaquinol-8: 2 protons) (periplasm) | 2 H+ [cytoplasm] + Menaquinol 8 [cytoplasm] + 0.5 O2 [cytoplasm] -> Menaquinone 8 [cytoplasm] + H2O [cytoplasm] + 2 H+ [periplasm] | several | - | appC and appB | -
G3PD6: glycerol-3-phosphate dehydrogenase (menaquinone-8) | Menaquinone 8 + Glycerol 3-phosphate -> Menaquinol 8 + Dihydroxyacetone phosphate | cytoplasm | 1.1.99.5 | (glpA and glpB) and glpC | -
TMAOR1pp: Trimethylamine N-oxide reductase (menaquinol 8) (periplasm) | Trimethylamine N-oxide [periplasm] + Menaquinol 8 [cytoplasm] + H+ [periplasm] -> Menaquinone 8 [cytoplasm] + trimethylamine [periplasm] + H2O [periplasm] | several | - | (torC and torA) or (torZ and torY) | -
NADH10: NADH dehydrogenase (menaquinone-8 & 0 protons) | Menaquinone 8 + H+ + NADH -> Menaquinol 8 + NAD+ | cytoplasm | 1.6.5.3 | ndh | -
NO3R2pp: Nitrate reductase (Menaquinol-8) (periplasm) | 2 H+ [cytoplasm] + Menaquinol 8 [cytoplasm] + Nitrate [cytoplasm] -> Menaquinone 8 [cytoplasm] + H2O [cytoplasm] + Nitrite [cytoplasm] + 2 H+ [periplasm] | several | - | (((narV and narW) and narY) and narZ) or (((narG and narH) and narJ) and narI) | -
FDH5pp: Formate Dehydrogenase (menaquinone-8) (periplasm) | Menaquinone 8 [cytoplasm] + 2 H+ [cytoplasm] + Formate [periplasm] -> Menaquinol 8 [cytoplasm] + CO2 [periplasm] + H+ [periplasm] | several | 1.2.2.1 | ((fdnG and fdnH) and fdnI) or ((fdoI and fdoH) and fdoG) | -
QMO3: quinol monooxygenase (menaquinol 8) | Menaquinol 8 + 2 O2 -> Menaquinone 8 + 2 Superoxide anion + 2 H+ | cytoplasm | - | ygiN | -
NADPHQR3: NADPH Quinone Reductase (Menaquinone-8) | Menaquinone 8 + H+ + NADPH -> NADP+ + Menaquinol 8 | cytoplasm | 1.6.99.6 | mdaB | -
DMSOR1: Dimethyl sulfoxide reductase (Menaquinol 8) | Menaquinol 8 + Dimethyl sulfoxide -> Menaquinone 8 + H2O + Dimethyl sulfide | cytoplasm | - | (((ynfE and ynfF) and ynfG) and ynfH) or ((dmsA and dmsB) and dmsC) | -
L-LACD3: L-Lactate dehydrogenase (menaquinone) | Menaquinone 8 + L-Lactate -> Menaquinol 8 + Pyruvate | cytoplasm | 1.1.2.3 | lldD or ((ykgE and ykgF) and ykgG) | -
TMAOR1: Trimethylamine N-oxide reductase (menaquinol 8) | H+ + Menaquinol 8 + Trimethylamine N-oxide -> Menaquinone 8 + H2O + trimethylamine | cytoplasm | - | ((dmsA and dmsB) and dmsC) or (((ynfE and ynfF) and ynfG) and ynfH) | -
HYD2pp: Hydrogenase (menaquinone8: 2 protons) (periplasm) | Menaquinone 8 [cytoplasm] + 2 H+ [cytoplasm] + H2 [cytoplasm] -> Menaquinol 8 [cytoplasm] + 2 H+ [periplasm] | several | 1.18.99.1 | ((hyaA and hyaB) and hyaC) or (((hybC and hybB) and hybA) and hybO) | -
DMSOR1pp: Dimethyl sulfoxide reductase (Menaquinol 8) (periplasm) | Menaquinol 8 [cytoplasm] + Dimethyl sulfoxide [periplasm] -> Menaquinone 8 [cytoplasm] + Dimethyl sulfide [periplasm] + H2O [periplasm] | several | - | torZ and torY | -
NADH17pp: NADH dehydrogenase (menaquinone-8 & 3 protons) (periplasm) | Menaquinone 8 [cytoplasm] + 4 H+ [cytoplasm] + NADH [cytoplasm] -> Menaquinol 8 [cytoplasm] + NAD+ [cytoplasm] + 3 H+ [periplasm] | several | 1.6.5.3 | (((((((((((nuoN and nuoM) and nuoL) and nuoK) and nuoJ) and nuoI) and nuoH) and nuoG) and nuoF) and nuoE) and nuoC) and nuoB) and nuoA | -
G3PD7: glycerol-3-phosphate dehydrogenase (demethylmenaquinone-8) | 2-Demethylmenaquinone 8 + Glycerol 3-phosphate -> 2-Demethylmenaquinol 8 + Dihydroxyacetone phosphate | cytoplasm | 1.1.99.5 | (glpA and glpB) and glpC | -
DMSOR2: Dimethyl sulfoxide reductase (Demethylmenaquinol 8) | 2-Demethylmenaquinol 8 + Dimethyl sulfoxide -> 2-Demethylmenaquinone 8 + H2O + Dimethyl sulfide | cytoplasm | - | (dmsA and dmsB) and dmsC | -
NADH9: NADH dehydrogenase (demethylmenaquinone-8 & 0 protons) | H+ + 2-Demethylmenaquinone 8 + NADH -> 2-Demethylmenaquinol 8 + NAD+ | cytoplasm | 1.6.5.3 | ndh | -
TMAOR2: Trimethylamine N-oxide reductase (demethylmenaquinol 8) | 2-Demethylmenaquinol 8 + H+ + Trimethylamine N-oxide -> 2-Demethylmenaquinone 8 + H2O + trimethylamine | cytoplasm | - | (dmsA and dmsB) and dmsC | -
NADH18pp: NADH dehydrogenase (demethylmenaquinone-8 & 3 protons) (periplasm) | 4 H+ [cytoplasm] + 2-Demethylmenaquinone 8 [cytoplasm] + NADH [cytoplasm] -> 2-Demethylmenaquinol 8 [cytoplasm] + NAD+ [cytoplasm] + 3 H+ [periplasm] | several | 1.6.5.3 | (((((((((((nuoN and nuoM) and nuoL) and nuoK) and nuoJ) and nuoI) and nuoH) and nuoG) and nuoF) and nuoE) and nuoC) and nuoB) and nuoA | -
TMAOR2pp: Trimethylamine N-oxide reductase (demethylmenaquinol 8) (periplasm) | Trimethylamine N-oxide [periplasm] + 2-Demethylmenaquinol 8 [cytoplasm] + H+ [periplasm] -> 2-Demethylmenaquinone 8 [cytoplasm] + trimethylamine [periplasm] + H2O [periplasm] | several | - | (torC and torA) or (torZ and torY) | -
HYD3pp: Hydrogenase (Demethylmenaquinone-8: 2 protons) (periplasm) | 2 H+ [cytoplasm] + 2-Demethylmenaquinone 8 [cytoplasm] + H2 [cytoplasm] -> 2-Demethylmenaquinol 8 [cytoplasm] + 2 H+ [periplasm] | several | 1.18.99.1 | ((hyaA and hyaB) and hyaC) or (((hybC and hybB) and hybA) and hybO) | -
DMSOR2pp: Dimethyl sulfoxide reductase (Demethylmenaquinol 8) (periplasm) | 2-Demethylmenaquinol 8 [cytoplasm] + Dimethyl sulfoxide [periplasm] -> 2-Demethylmenaquinone 8 [cytoplasm] + Dimethyl sulfide [periplasm] + H2O [periplasm] | several | - | torZ and torY | -
NADPHQR4: NADPH Quinone Reductase (2-Demethylmenaquinone-8) | H+ + 2-Demethylmenaquinone 8 + NADPH -> NADP+ + 2-Demethylmenaquinol 8 | cytoplasm | 1.6.99.6 | mdaB | -

Genes: appC, appB, caiD, fdoI, fdoH, fdoG, fdnG, fdnH, fdnI, glpA, glpB, glpC, glpD, torC, torA, torZ, torY, ndh, hyaA, hyaB, hyaC, hybC, hybB, hybA, hybO, hycG, hycF, hycE, hycD, hycC, hycB, nuoN, nuoM, nuoL, nuoK, nuoJ, nuoI, nuoH, nuoG, nuoF, nuoE, nuoC, nuoB, nuoA, caiB, pntB, pntA, cydA, cydB, narV, narW, narY, narZ, narG, narH, narJ, narI, sthA, trxA, trxB, trxC, caiC, gcd, yliI, poxB, ygiN, ynfE, ynfF, ynfG, ynfH, dmsA, dmsB, dmsC, nirB, nirD, ppk, sdhC, sdhD, sdhA, sdhB, atpF, atpE, atpB, atpC, atpD, atpG, atpA, atpH, atpI, dld, cyoD, cyoC, cyoB, cyoA, mdaB, lldD, ykgE, ykgF, ykgG